Organism: Veillonella atypica ACS-049-V-Sch6
Category: Metabolite Pathway / Metabolic
Propagated by homology from SMP0000833

Description:
Asparagine is an amino acid used in protein synthesis, specifically the biosynthesis of glycoproteins. In E.coli, L-asparagine can be synthesized from L-aspartic acid by either utilizing asparagine synthetase B with L-glutamine or ammonia. Both reactions are driven by ATP however the reaction with ammonia utilizes both asparagine synthetase B and aspartate-ammonia ligase.

Pathway: Asparagine Biosynthesis (SMP0395343)